allOutput (diCenzo-GC/S_meliloti_pSymA_swapping): Valine, leucine and isoleucine degradation
Organism: an organism or community that the file does not name
25 reactions and 26 genes.
The model file names no subsystems; reactions are grouped by the subsystem or pathway that their identifiers have in BiGG, VMH, KEGG or MetaCyc, so a group may be only a fragment of its pathway.

1. L-Alanine:3-oxopropanoate aminotransferase (rxn02925b_c0), EC 2.6.1.18
   L-Alanine + 3-Oxo-2-methylpropanoate <-> Pyruvate + 3-Aminoisobutanoate  (cytosol)
   Genes: Annotated_BL225C.CDS.10195 or Annotated_BL225C.CDS.9362

2. L-Alanine:3-oxopropanoate aminotransferase (rxn02925_c0), EC 2.6.1.18
   L-Alanine + 3-Oxo-2-methylpropanoate <-> Pyruvate + L-3-Amino-isobutyrate  (cytosol)
   Genes: Annotated_BL225C.CDS.10195 or Annotated_BL225C.CDS.9362

3. 2 Methyl 3 oxopropanoyl CoA CoA carbonylmutase (rxn00602_c0), EC 5.4.99.2
   L-methylmalonyl-CoA <-> Succinyl-CoA  (cytosol)
   Genes: Annotated_BL225C.CDS.13485

4. Propanoyl-CoA:acetyl-CoA C-acyltransferase (rxn00676_c0), EC 2.3.1.16, 2.3.1.9
   Acetyl-CoA + Propionyl-CoA <-> CoA + 2-Methylacetoacetyl-CoA  (cytosol)
   Genes: Annotated_BL225C.CDS.8577 or Annotated_BL225C.CDS.7301 or Annotated_BL225C.CDS.7643

5. (2S,3S)-3-hydroxy-2-methylbutanoyl-CoA:NAD+ oxidoreductase (rxn02933_c0), EC 1.1.1.178, 1.1.1.35
   NAD + 2-methyl-3-hydroxy-butyryl-CoA <-> NADH + H+ + 2-Methylacetoacetyl-CoA  (cytosol)
   Genes: (Annotated_BL225C.CDS.9206 or Annotated_BL225C.CDS.7300) and Annotated_BL225C.CDS.7300

6. L-Leucine:2-oxoglutarate aminotransferase (rxn00806_c0), EC 2.6.1.42, 2.6.1.6, 2.6.1.67
   2-Oxoglutarate + L-Leucine <-> L-Glutamate + 4MOP  (cytosol)
   Genes: Annotated_BL225C.CDS.636 or Annotated_BL225C.CDS.10462

7. L-Valine:2-oxoglutarate aminotransferase (rxn00903_c0), EC 2.6.1.42, 2.6.1.6
   2-Oxoglutarate + L-Valine <-> L-Glutamate + 3-Methyl-2-oxobutanoate  (cytosol)
   Genes: Annotated_BL225C.CDS.636 or Annotated_BL225C.CDS.10462

8. L-Isoleucine:2-oxoglutarate aminotransferase (rxn01575_c0), EC 2.6.1.42
   2-Oxoglutarate + L-Isoleucine <-> L-Glutamate + 3MOP  (cytosol)
   Genes: Annotated_BL225C.CDS.636 or Annotated_BL225C.CDS.10462

9. rxn07434 (rxn07434_c0), EC 1.2.4.4
   TPP + H+ + 3MOP -> CO2 + 2-Methyl-1-hydroxybutyl-TPP  (cytosol)
   Genes: Annotated_BL225C.CDS.9895

10. rxn07435 (rxn07435_c0), EC 1.2.4.4
   Lipoamide + 2-Methyl-1-hydroxybutyl-TPP <-> TPP + S-(2-Methylbutanoyl)-dihydrolipoamide-E  (cytosol)
   Genes: Annotated_BL225C.CDS.9895

11. rxn07430 (rxn07430_c0), EC 1.2.4.4
   TPP + H+ + 3-Methyl-2-oxobutanoate -> CO2 + 2-Methyl-1-hydroxypropyl-TPP  (cytosol)
   Genes: Annotated_BL225C.CDS.9895

12. rxn07431 (rxn07431_c0), EC 1.2.4.4
   Lipoamide + 2-Methyl-1-hydroxypropyl-TPP <-> TPP + S-(2-Methylpropionyl)-dihydrolipoamide  (cytosol)
   Genes: Annotated_BL225C.CDS.9895

13. rxn07432 (rxn07432_c0), EC 1.2.4.4
   TPP + H+ + 4MOP -> CO2 + 3-Methyl-1-hydroxybutyl-TPP  (cytosol)
   Genes: Annotated_BL225C.CDS.9895

14. rxn07433 (rxn07433_c0), EC 1.2.4.4
   Lipoamide + 3-Methyl-1-hydroxybutyl-TPP <-> TPP + S-(3-Methylbutanoyl)-dihydrolipoamide-E  (cytosol)
   Genes: Annotated_BL225C.CDS.9895

15. 3-methylbutanoyl-CoA:enzyme N6-(dihydrolipoyl)lysine (rxn06586_c0), EC 2.3.1.168
   Dihydrolipoamide + Isovaleryl-CoA <-> CoA + S-(3-Methylbutanoyl)-dihydrolipoamide-E  (cytosol)
   Genes: Annotated_BL225C.CDS.9897 or Annotated_BL225C.CDS.13354

16. 2-methylpropanoyl-CoA:enzyme N6-(dihydrolipoyl)lysine (rxn01925_c0), EC 2.3.1.168
   Dihydrolipoamide + Isobutyryl-CoA <-> CoA + S-(2-Methylpropionyl)-dihydrolipoamide  (cytosol)
   Genes: Annotated_BL225C.CDS.9897 or Annotated_BL225C.CDS.13354

17. (S)-2-methylbutanoyl-CoA:enzyme N6-(dihydrolipoyl)lysine (rxn06335_c0), EC 2.3.1.168
   Dihydrolipoamide + 2-Methylbutyryl-CoA <-> CoA + S-(2-Methylbutanoyl)-dihydrolipoamide-E  (cytosol)
   Genes: Annotated_BL225C.CDS.9897 or Annotated_BL225C.CDS.13354

18. Propanoyl-CoA:carbon-dioxide ligase (ADP-forming) (rxn01355_c0), EC 6.4.1.3
   ATP + H2CO3 + Propionyl-CoA -> H+ + Phosphate + ADP + D-methylmalonyl-CoA  (cytosol)
   Genes: Annotated_BL225C.CDS.13487 and Annotated_BL225C.CDS.13486

19. 2 Methyl 3 oxopropanoyl CoA 2 epimerase (rxn01996_c0), EC 5.1.99.1
   L-methylmalonyl-CoA <-> D-methylmalonyl-CoA  (cytosol)
   Genes: Annotated_BL225C.CDS.8048

20. (S)-3-Hydroxy-3-methylglutaryl-CoA hydro-lyase (rxn01504_c0), EC 4.2.1.18
   HMG-CoA <-> H2O + 3-Methylglutaconyl-CoA  (cytosol)
   Genes: Annotated_BL225C.CDS.12683

21. 3-Methylcrotonoyl-CoA:carbon-dioxide ligase (ADP-forming) (rxn02889_c0), EC 6.4.1.4
   ATP + H2CO3 + Dimethylacryloyl-CoA <-> H+ + Phosphate + ADP + 3-Methylglutaconyl-CoA  (cytosol)
   Genes: Annotated_BL225C.CDS.12685 and Annotated_BL225C.CDS.12687

22. 3-Methylbutanoyl-CoA:(acceptor) 2,3-oxidoreductase (rxn02866_c0), EC 1.3.8.4, 1.3.99.10, 1.3.99.3
   FAD + Isovaleryl-CoA -> FADH2 + Dimethylacryloyl-CoA  (cytosol)
   Genes: Annotated_BL225C.CDS.12688

23. (2S,3S)-3-Hydroxy-2-methylbutanoyl-CoA hydro-liase (rxn02934_c0), EC 4.2.1.17
   2-methyl-3-hydroxy-butyryl-CoA <-> H2O + Tiglyl-CoA  (cytosol)
   Genes: Annotated_BL225C.CDS.13490 or ((Annotated_BL225C.CDS.10955))

24. (S)-3-Hydroxyisobutyryl-CoA hydro-lyase (rxn02949_c0), EC 4.2.1.17
   H2O + Methacrylyl-CoA <-> (S)-3-Hydroxyisobutyryl-CoA  (cytosol)
   Genes: (Annotated_BL225C.CDS.13395 or Annotated_BL225C.CDS.8012 or Annotated_BL225C.CDS.9238 or Annotated_BL225C.CDS.7633) or ((Annotated_BL225C.CDS.10955))

25. (S)-3-Hydroxyisobutyryl-CoA hydrolase (rxn03433_c0), EC 3.1.2.4
   H2O + (S)-3-Hydroxyisobutyryl-CoA -> CoA + H+ + 3-Hydroxyisobutyrate  (cytosol)
   Genes: Annotated_BL225C.CDS.13490

Genes: Annotated_BL225C.CDS.10195, Annotated_BL225C.CDS.9362, Annotated_BL225C.CDS.13485, Annotated_BL225C.CDS.8577, Annotated_BL225C.CDS.7301, Annotated_BL225C.CDS.7643, Annotated_BL225C.CDS.636, Annotated_BL225C.CDS.10462, Annotated_BL225C.CDS.13487, Annotated_BL225C.CDS.13486, Annotated_BL225C.CDS.12683, Annotated_BL225C.CDS.9897, Annotated_BL225C.CDS.13354, Annotated_BL225C.CDS.8048, Annotated_BL225C.CDS.12688, Annotated_BL225C.CDS.12685, Annotated_BL225C.CDS.12687, Annotated_BL225C.CDS.9206, Annotated_BL225C.CDS.7300, Annotated_BL225C.CDS.13490, Annotated_BL225C.CDS.10955, Annotated_BL225C.CDS.13395, Annotated_BL225C.CDS.8012, Annotated_BL225C.CDS.9238, Annotated_BL225C.CDS.7633, Annotated_BL225C.CDS.9895